One subsystem of sve_target_model_sco (kaist-sbml/gem), a genome-scale metabolic model of an organism or community that the file does not name: 4 reactions and 5 genes.

- H+ + 4-Carboxymuconolactone → CO2 + 5-Oxo-4,5-dihydrofuran-2-acetate in the cytoplasm. 4-carboxymuconolactone decarboxylase, encoded by SVEN_RS30480.
- 5-Oxo-4,5-dihydrofuran-2-acetate + H2O → 3-Oxoadipate + H+ in the cytoplasm. 3-oxoadipate enol-lactone hydrolase (EC 3.1.1.24), encoded by SVEN_RS30480.
- Succinyl-CoA + 3-Oxoadipate → Succinate + 3-Oxoadipyl-CoA in the cytoplasm. 3-oxoadipate CoA-transferase (EC 2.8.3.6), encoded by SCO6702 and SCO6703.
- O2 + 3,4-Dihydroxybenzoate → cis,cis-Butadiene-1,2,4-tricarboxylate + 2 H+ in the cytoplasm. protocatechuate 3,4-dioxygenase (EC 1.13.11.3), encoded by SCO6699 and SCO6700.

Genes: SCO6702, SCO6703, SVEN_RS30480, SCO6699, SCO6700

Subsystem: Benzoate Metabolism